# Secondary Metabolites: Leucine Biosynthesis (SMP0464978)

Organism: Escherichia coli O26:H11 str. 11368
Category: Metabolite Pathway / Metabolic
Propagated by homology from SMP0000996

## Summary
Leucine biosynthesis involves a five-step conversion process starting with a 3-methyl-2-oxovaleric acid interacting with acetyl-CoA and a water molecule through a 2-isopropylmalate synthase resulting in Coenzyme A, hydrogen Ion and 2-isopropylmalic acid. The latter compound reacts with isopropylmalate isomerase which dehydrates the compound resulting in a Isopropylmaleate. This compound reacts with water through a isopropylmalate isomerase resulting in 3-isopropylmalate. This compound interacts with a NAD-driven D-malate / 3-isopropylmalate dehydrogenase results in 2-isopropyl-3-oxosuccinate. This compound interacts spontaneously with hydrogen resulting in the release of carbon dioxide and ketoleucine. Ketoleucine interacts in a reversible reaction with L-glutamic acid through a branched-chain amino-acid aminotransferase resulting in Oxoglutaric acid and L-leucine. 2-isopropylmalate synthase and terminal transaminase TyrB can both be suppressed by leucine. 2-keto-isovalerate and tyrosine can both inhibit the TyrB, which lead to absence of IlvE activity. Without IlvE activity, 2-ketoisocaproate could not convert to leucine since branched-chain amino-acid aminotransferase (IlvE) is the only enzyme to facilitate the reaction.

## References
PMID 1630901, PMID 9278503, PMID 16738553, PMID 2124684, PMID 9003442, PMID 8875643, PMID 9086278, PMID 9097040, PMID 3897211, PMID 392469, PMID 3550695, PMID 3521591, PMID 3907634, PMID 3308851